A KEGG organism pathway
Organism: Mycobacterium tuberculosis CAS/NITR204 (Prokaryotes > Bacteria > Actinomycetota > Mycobacterium) (part 1 of 2)
The steps and any description are KEGG's general ones. This genome's genes are matched to them by orthology.

Reaction sequence 1
1. beta-D-Glucose 6-phosphate <=> D-Glucono-1,5-lactone 6-phosphate. beta-D-Glucose 6-phosphate + NADP+ <=> D-Glucono-1,5-lactone 6-phosphate + NADPH + H+ (R02736, EC 1.1.1.363, 1.1.1.49). Catalysed by glucose-6-phosphate 1-dehydrogenase: J113_07865, J113_10100. Alternatively: beta-D-Glucose 6-phosphate + NAD+ <=> D-Glucono-1,5-lactone 6-phosphate + NADH + H+ (R10907, EC 1.1.1.363). Catalysed by glucose-6-phosphate 1-dehydrogenase: J113_07865, J113_10100.
2. D-Glucono-1,5-lactone 6-phosphate <=> 6-Phospho-D-gluconate. D-Glucono-1,5-lactone 6-phosphate + H2O <=> 6-Phospho-D-gluconate (R02035, EC 3.1.1.31). Catalysed by 6-phosphogluconolactonase: J113_10085.
3. 6-Phospho-D-gluconate <=> D-Ribulose 5-phosphate. 6-Phospho-D-gluconate + NADP+ <=> D-Ribulose 5-phosphate + CO2 + NADPH + H+ (R01528, EC 1.1.1.44). Catalysed by 6-phosphogluconate dehydrogenase: J113_07870, J113_12790. Alternatively: 6-Phospho-D-gluconate + NAD+ <=> D-Ribulose 5-phosphate + CO2 + NADH + H+ (R10221, EC 1.1.1.343). Catalysed by 6-phosphogluconate dehydrogenase: J113_07870, J113_12790.

Reaction sequence 2
1. Sulfate <=> Adenylyl sulfate. ATP + Sulfate <=> Diphosphate + Adenylyl sulfate (R00529, EC 2.7.7.4). Catalysed by bifunctional enzyme CysN/CysC: J113_08985; sulfate adenylyltransferase subunit 2: J113_08980.
2. Adenylyl sulfate <=> 3'-Phosphoadenylyl sulfate. ATP + Adenylyl sulfate <=> ADP + 3'-Phosphoadenylyl sulfate (R00509, EC 2.7.1.25). Catalysed by bifunctional enzyme CysN/CysC: J113_08985.
3. 3'-Phosphoadenylyl sulfate <=> Sulfite. Thioredoxin + 3'-Phosphoadenylyl sulfate <=> Thioredoxin disulfide + Sulfite + Adenosine 3',5'-bisphosphate (R02021, EC 1.8.4.8). Catalysed by phosphoadenosine phosphosulfate reductase: J113_16650.
4. Sulfite <=> Hydrogen sulfide. Hydrogen sulfide + 6 Oxidized ferredoxin + 3 H2O <=> Sulfite + 6 Reduced ferredoxin + 6 H+ (R00859, EC 1.8.7.1). Catalysed by sulfite reductase (ferredoxin): J113_16645.

Reaction sequence 3
1. Acetyl-CoA <=> Acetyl phosphate. Acetyl-CoA + Orthophosphate <=> CoA + Acetyl phosphate (R00230, EC 2.3.1.8). Catalysed by phosphate acetyltransferase: J113_02910.
2. Acetyl phosphate <=> Acetate. ATP + Acetate <=> ADP + Acetyl phosphate (R00315, EC 2.7.2.1). Catalysed by acetate kinase: J113_02915.

Reaction sequence 4 (genes listed for only part of it)
1. beta-D-Glucose 6-phosphate <=> D-Glucono-1,5-lactone 6-phosphate. Reaction R02736 (J113_07865, J113_10100), as in step 1 of reaction sequence 1. Alternatively: Reaction R10907 (J113_07865, J113_10100), as in step 1 of reaction sequence 1.
2. D-Glucono-1,5-lactone 6-phosphate <=> 6-Phospho-D-gluconate. Reaction R02035 (J113_10085), as in step 2 of reaction sequence 1.
3. 6-Phospho-D-gluconate <=> D-Ribulose 5-phosphate. Reaction R01528 (J113_07870, J113_12790), as in step 3 of reaction sequence 1. Alternatively: Reaction R10221 (J113_07870, J113_12790), as in step 3 of reaction sequence 1.
4. D-Ribulose 5-phosphate <=> D-Xylulose 5-phosphate (R01529, EC 5.1.3.1). Catalysed by ribulose-phosphate 3-epimerase: J113_09820.
5. From the product of step 3: D-Ribulose 5-phosphate <=> D-Ribose 5-phosphate. Reaction R01056. No gene is listed for this step.
6. D-Ribose 5-phosphate + D-Xylulose 5-phosphate <=> Sedoheptulose 7-phosphate + D-Glyceraldehyde 3-phosphate. Sedoheptulose 7-phosphate + D-Glyceraldehyde 3-phosphate <=> D-Ribose 5-phosphate + D-Xylulose 5-phosphate (R01641, EC 2.2.1.1). Catalysed by transketolase: J113_10110.
7. Sedoheptulose 7-phosphate + D-Glyceraldehyde 3-phosphate <=> D-Erythrose 4-phosphate + D-Fructose 6-phosphate (R08575, EC 2.2.1.2). Catalysed by transaldolase: J113_10105.
8. D-Erythrose 4-phosphate + D-Xylulose 5-phosphate <=> D-Fructose 6-phosphate + D-Glyceraldehyde 3-phosphate. D-Fructose 6-phosphate + D-Glyceraldehyde 3-phosphate <=> D-Erythrose 4-phosphate + D-Xylulose 5-phosphate (R01067, EC 2.2.1.1). Catalysed by transketolase: J113_10110.
9. D-Fructose 6-phosphate <=> alpha-D-Glucose 6-phosphate. alpha-D-Glucose 6-phosphate <=> D-Fructose 6-phosphate (R13199, EC 5.3.1.9). Catalysed by glucose-6-phosphate isomerase: pgi (J113_06615).
10. alpha-D-Glucose 6-phosphate <=> beta-D-Glucose 6-phosphate (R02739, EC 5.3.1.9). Catalysed by glucose-6-phosphate isomerase: pgi.

Reaction sequence 5 (genes listed for only part of it)
1. CO2 + D-Ribulose 1,5-bisphosphate <=> 3-Phospho-D-glycerate. Reaction R00024. No gene is listed for this step.
2. 3-Phospho-D-glycerate <=> 3-Phospho-D-glyceroyl phosphate. ATP + 3-Phospho-D-glycerate <=> ADP + 3-Phospho-D-glyceroyl phosphate (R01512, EC 2.7.2.3). Catalysed by phosphoglycerate kinase: pgk (J113_10020).
3. 3-Phospho-D-glyceroyl phosphate <=> D-Glyceraldehyde 3-phosphate. D-Glyceraldehyde 3-phosphate + Orthophosphate + NAD+ <=> 3-Phospho-D-glyceroyl phosphate + NADH + H+ (R01061, EC 1.2.1.12). Catalysed by glyceraldehyde 3-phosphate dehydrogenase (phosphorylating): J113_10015.
4. D-Glyceraldehyde 3-phosphate <=> Glycerone phosphate (R01015, EC 5.3.1.1). Catalysed by triosephosphate isomerase (TIM): tpiA (J113_10025).
5. D-Glyceraldehyde 3-phosphate + Glycerone phosphate <=> D-Fructose 1,6-bisphosphate. D-Fructose 1,6-bisphosphate <=> Glycerone phosphate + D-Glyceraldehyde 3-phosphate (R01068, EC 4.1.2.13). Catalysed by fructose-bisphosphate aldolase, class II: J113_02600.
6. D-Fructose 1,6-bisphosphate <=> D-Fructose 6-phosphate. D-Fructose 1,6-bisphosphate + H2O <=> D-Fructose 6-phosphate + Orthophosphate (R00762, EC 3.1.3.11). Catalysed by fructose-bisphosphatase: J113_22410.
7. D-Fructose 6-phosphate + D-Glyceraldehyde 3-phosphate <=> D-Erythrose 4-phosphate + D-Xylulose 5-phosphate. Reaction R01067 (J113_10110), as in step 8 of reaction sequence 4.
8. D-Erythrose 4-phosphate + Glycerone phosphate <=> Sedoheptulose 1,7-bisphosphate. Sedoheptulose 1,7-bisphosphate <=> Glycerone phosphate + D-Erythrose 4-phosphate (R01829, EC 4.1.2.13). Catalysed by fructose-bisphosphate aldolase, class II: J113_02600.
9. From the product of step 7: D-Erythrose 4-phosphate + D-Fructose 6-phosphate <=> Sedoheptulose 7-phosphate + D-Glyceraldehyde 3-phosphate. Reaction R08575 (J113_10105), as in step 7 of reaction sequence 4.
10. From the product of step 8: Sedoheptulose 1,7-bisphosphate <=> Sedoheptulose 7-phosphate. Reaction R01845. No gene is listed for this step.
11. Sedoheptulose 7-phosphate + D-Glyceraldehyde 3-phosphate <=> D-Ribose 5-phosphate + D-Xylulose 5-phosphate. Reaction R01641 (J113_10110), as in step 6 of reaction sequence 4.
12. D-Ribose 5-phosphate <=> D-Ribulose 5-phosphate. Reaction R01056. No gene is listed for this step.
13. From the product of step 11: D-Xylulose 5-phosphate <=> D-Ribulose 5-phosphate. Reaction R01529 (J113_09820), as in step 4 of reaction sequence 4.
14. D-Ribulose 5-phosphate <=> D-Ribulose 1,5-bisphosphate. Reaction R01523. No gene is listed for this step.

Further reactions
Acetyl-CoA <=> Malonyl-CoA. ATP + Acetyl-CoA + HCO3- <=> ADP + Orthophosphate + Malonyl-CoA (R00742, EC 6.4.1.2). Catalysed by acetyl-CoA carboxylase biotin carboxyl carrier protein: J113_22455; acetyl-CoA/propionyl-CoA/long-chain acyl-CoA carboxylase, biotin carboxylase, biotin carboxyl carrier protein: J113_22935.
3-Hydroxypropionyl-CoA <=> Propenoyl-CoA. 3-Hydroxypropionyl-CoA <=> Propenoyl-CoA + H2O (R03045, EC 4.2.1.17). Catalysed by enoyl-CoA hydratase: J113_10265; 3-hydroxyacyl-CoA dehydrogenase / enoyl-CoA hydratase / 3-hydroxybutyryl-CoA epimerase: J113_06010.
Propanoyl-CoA <=> (S)-Methylmalonyl-CoA. ATP + Propanoyl-CoA + HCO3- <=> ADP + Orthophosphate + (S)-Methylmalonyl-CoA (R01859, EC 6.4.1.3). Catalysed by acetyl-CoA/propionyl-CoA/long-chain acyl-CoA carboxylase, biotin carboxylase, biotin carboxyl carrier protein: J113_22935; propionyl-CoA/long-chain acyl-CoA carboxylase carboxyl transferase subunit: J113_22900; acyl-CoA carboxylase epsilon subunit: J113_22905.
(S)-Methylmalonyl-CoA <=> (R)-Methylmalonyl-CoA. (R)-Methylmalonyl-CoA <=> (S)-Methylmalonyl-CoA (R02765, EC 5.1.99.1). Catalysed by methylmalonyl-CoA/ethylmalonyl-CoA epimerase: J113_09210.
Succinate <=> Fumarate. Quinone + Succinate <=> Hydroquinone + Fumarate (R02164, EC 1.3.5.1). Catalysed by succinate dehydrogenase flavoprotein subunit: sdhA (J113_23185); succinate dehydrogenase iron-sulfur subunit: J113_01735, sdhB (J113_23190); succinate dehydrogenase cytochrome b subunit: J113_23175; succinate dehydrogenase membrane anchor subunit: J113_23180; succinate dehydrogenase flavoprotein subunit: J113_10855; succinate dehydrogenase iron-sulfur subunit: J113_10860; succinate dehydrogenase subunit C: J113_10865; succinate dehydrogenase subunit D: J113_10870.
Crotonoyl-CoA <=> (S)-3-Hydroxybutanoyl-CoA. (S)-3-Hydroxybutanoyl-CoA <=> Crotonoyl-CoA + H2O (R03026, EC 4.2.1.17). Catalysed by enoyl-CoA hydratase: J113_10265; 3-hydroxyacyl-CoA dehydrogenase / enoyl-CoA hydratase / 3-hydroxybutyryl-CoA epimerase: J113_06010.
(S)-3-Hydroxybutanoyl-CoA <=> Acetoacetyl-CoA. (S)-3-Hydroxybutanoyl-CoA + NAD+ <=> Acetoacetyl-CoA + NADH + H+ (R01975, EC 1.1.1.35). Catalysed by 3-hydroxyacyl-CoA dehydrogenase / enoyl-CoA hydratase / 3-hydroxybutyryl-CoA epimerase: J113_06010.
Acetoacetyl-CoA <=> Acetyl-CoA. 2 Acetyl-CoA <=> CoA + Acetoacetyl-CoA (R00238, EC 2.3.1.16, 2.3.1.9). Catalysed by acetyl-CoA C-acetyltransferase: J113_01710, J113_07530, J113_12945, J113_24875; acetyl-CoA acyltransferase: J113_24875, J113_19350.
4-Hydroxy-2-oxopentanoate <=> Pyruvate + Acetaldehyde. Acetaldehyde + Pyruvate <=> 4-Hydroxy-2-oxopentanoate (R00750, EC 4.1.3.39). Catalysed by 4-hydroxy 2-oxovalerate aldolase: J113_24260, J113_24720.
Acetaldehyde <=> Acetyl-CoA. Acetaldehyde + CoA + NAD+ <=> Acetyl-CoA + NADH + H+ (R00228, EC 1.2.1.10). Catalysed by acetaldehyde dehydrogenase: J113_24725.
Acetyl-CoA <=> Pyruvate. 2 Reduced ferredoxin + Acetyl-CoA + CO2 + 2 H+ <=> 2 Oxidized ferredoxin + Pyruvate + CoA (R01196, EC 1.2.7.11). Catalysed by 2-oxoglutarate/2-oxoacid ferredoxin oxidoreductase subunit alpha: J113_17060; 2-oxoglutarate/2-oxoacid ferredoxin oxidoreductase subunit beta: J113_17055.
Pyruvate <=> Phosphoenolpyruvate. ATP + Pyruvate + Orthophosphate <=> AMP + Phosphoenolpyruvate + Diphosphate (R00206, EC 2.7.9.1). Catalysed by pyruvate, orthophosphate dikinase: J113_07905.
Oxaloacetate <=> (S)-Malate. (S)-Malate + NAD+ <=> Oxaloacetate + NADH + H+ (R00342, EC 1.1.1.37). Catalysed by malate dehydrogenase: J113_08685.
Succinate <=> Succinyl-CoA. ATP + Succinate + CoA <=> ADP + Orthophosphate + Succinyl-CoA (R00405, EC 6.2.1.5). Catalysed by succinyl-CoA synthetase alpha subunit: J113_06660; succinyl-CoA synthetase beta subunit: sucC (J113_06655).
Succinyl-CoA <=> 2-Oxoglutarate. 2 Reduced ferredoxin + Succinyl-CoA + CO2 + 2 H+ <=> 2 Oxidized ferredoxin + 2-Oxoglutarate + CoA (R01197, EC 1.2.7.11, 1.2.7.3). Catalysed by 2-oxoglutarate/2-oxoacid ferredoxin oxidoreductase subunit alpha: J113_17060; 2-oxoglutarate/2-oxoacid ferredoxin oxidoreductase subunit beta: J113_17055.
2-Oxoglutarate <=> Isocitrate. Isocitrate + NADP+ <=> 2-Oxoglutarate + CO2 + NADPH + H+ (R00267, EC 1.1.1.42). Catalysed by isocitrate dehydrogenase: J113_00425, J113_23325.
(2S)-Ethylmalonyl-CoA <=> (2R)-Ethylmalonyl-CoA (R09979, EC 5.1.99.1). Catalysed by methylmalonyl-CoA/ethylmalonyl-CoA epimerase: J113_09210.
Oxaloacetate + Acetyl-CoA <=> Citrate. Citrate + CoA <=> Acetyl-CoA + H2O + Oxaloacetate (R00351, EC 2.3.3.1, 2.3.3.5). Catalysed by citrate synthase: J113_06230, gltA (J113_06280); 2-methylcitrate synthase: J113_07930.
Isocitrate <=> Oxalosuccinate. Isocitrate + NADP+ <=> Oxalosuccinate + NADPH + H+ (R01899, EC 1.1.1.42). Catalysed by isocitrate dehydrogenase: J113_00425, J113_23325.
Oxalosuccinate <=> 2-Oxoglutarate. Oxalosuccinate <=> 2-Oxoglutarate + CO2 (R00268, EC 1.1.1.42). Catalysed by isocitrate dehydrogenase: J113_00425, J113_23325.
2-Oxoglutarate <=> L-Glutamate. L-Glutamate + NADP+ + H2O <=> 2-Oxoglutarate + Ammonia + NADPH + H+ (R00248, EC 1.4.1.13). Catalysed by glutamate synthase (NADPH) small chain: gltD (J113_26970).
Glutaryl-CoA <=> Crotonoyl-CoA. Glutaryl-CoA + Electron-transferring flavoprotein <=> Crotonoyl-CoA + Reduced electron-transferring flavoprotein + CO2 (R02488, EC 1.3.8.6). Catalysed by glutaryl-CoA dehydrogenase: J113_02855.
Glycine <=> L-Serine. 5,10-Methylenetetrahydrofolate + Glycine + H2O <=> Tetrahydrofolate + L-Serine (R00945, EC 2.1.2.1). Catalysed by glycine hydroxymethyltransferase: glyA (J113_00445), glyA (J113_07680).
D-Glycerate <=> 2-Phospho-D-glycerate. D-Glycerate + ATP <=> 2-Phospho-D-glycerate + ADP (R08572, EC 2.7.1.165). Catalysed by glycerate 2-kinase: J113_15295.
2-Phospho-D-glycerate <=> Phosphoenolpyruvate. 2-Phospho-D-glycerate <=> Phosphoenolpyruvate + H2O (R00658, EC 4.2.1.11). Catalysed by enolase 1/2/3: eno (J113_07200).
trans-Cinnamate <=> cis-3-(3-Carboxyethenyl)-3,5-cyclohexadiene-1,2-diol. trans-Cinnamate + Oxygen + NADH + H+ <=> cis-3-(3-Carboxyethenyl)-3,5-cyclohexadiene-1,2-diol + NAD+ (R06783, EC 1.14.12.19). Catalysed by 3-phenylpropionate/trans-cinnamate dioxygenase ferredoxin reductase component: J113_12960.
5-Carboxy-2-pentenoyl-CoA <=> (3S)-3-Hydroxyadipyl-CoA. 5-Carboxy-2-pentenoyl-CoA + H2O <=> (3S)-3-Hydroxyadipyl-CoA (R06942, EC 4.2.1.17). Catalysed by enoyl-CoA hydratase: J113_10265; 3-hydroxyacyl-CoA dehydrogenase / enoyl-CoA hydratase / 3-hydroxybutyryl-CoA epimerase: J113_06010.
(3S)-3-Hydroxyadipyl-CoA <=> 3-Oxoadipyl-CoA. (3S)-3-Hydroxyadipyl-CoA + NAD+ <=> 3-Oxoadipyl-CoA + NADH + H+ (R06941, EC 1.1.1.157, 1.1.1.35). Catalysed by 3-hydroxybutyryl-CoA dehydrogenase: J113_03325; 3-hydroxyacyl-CoA dehydrogenase / enoyl-CoA hydratase / 3-hydroxybutyryl-CoA epimerase: J113_06010.
3-Oxoadipyl-CoA <=> Succinyl-CoA. Succinyl-CoA + Acetyl-CoA <=> CoA + 3-Oxoadipyl-CoA (R00829, EC 2.3.1.16). Catalysed by acetyl-CoA acyltransferase: J113_24875, J113_19350.
Acetate <=> Acetyl-CoA. ATP + Acetate + CoA <=> AMP + Diphosphate + Acetyl-CoA (R00235, EC 6.2.1.1). Catalysed by acetyl-CoA synthetase: J113_25620.
(2S)-2-Phospholactate <=> (2S)-Lactyl-2-diphospho-5'-guanosine. (2S)-2-Phospholactate + GTP <=> (2S)-Lactyl-2-diphospho-5'-guanosine + Diphosphate (R09397, EC 2.7.7.68). Catalysed by 2-phospho-L-lactate/phosphoenolpyruvate guanylyltransferase: J113_20790.
(2R)-3-Sulfolactate <=> 3-Sulfopyruvate. (2R)-3-Sulfolactate + NAD+ <=> 3-Sulfopyruvate + NADH + H+ (R07136, EC 1.1.1.37). Catalysed by malate dehydrogenase: J113_08685.
L-Aspartate <=> 4-Phospho-L-aspartate. ATP + L-Aspartate <=> ADP + 4-Phospho-L-aspartate (R00480, EC 2.7.2.4). Catalysed by aspartate kinase: J113_25880.
D-Fructose 6-phosphate <=> D-Fructose 1,6-bisphosphate. ATP + D-Fructose 6-phosphate <=> ADP + D-Fructose 1,6-bisphosphate (R00756, EC 2.7.1.11). Catalysed by 6-phosphofructokinase 2: J113_13980; ATP-dependent phosphofructokinase / diphosphate-dependent phosphofructokinase: J113_20970.
Nitrite <=> Nitrate. Nitrite + Acceptor + H2O <=> Nitrate + Reduced acceptor (R00798, EC 1.7.99.-). Catalysed by nitrate reductase / nitrite oxidoreductase, alpha subunit: narZ (J113_08140), J113_12080; nitrate reductase gamma subunit: J113_08160.
Nitrite <=> Ammonia. Ammonia + 3 NAD+ + 2 H2O <=> Nitrite + 3 NADH + 3 H+ (R00787, EC 1.7.1.15). Catalysed by nitrite reductase (NADH) small subunit: J113_01800.
Nitrate <=> Nitrite. Nitrate + Hydroquinone <=> Nitrite + Quinone + H2O (R09497, EC 1.7.5.1). Catalysed by nitrate reductase / nitrite oxidoreductase, alpha subunit: narZ, J113_12080; nitrate reductase gamma subunit: J113_08160.
(S)-Malate <=> Oxaloacetate. (S)-Malate + Quinone <=> Oxaloacetate + Hydroquinone (R00361, EC 1.1.5.4). Catalysed by malate dehydrogenase (quinone): J113_19755.
Acetaldehyde <=> Acetate. Acetaldehyde + NAD+ + H2O <=> Acetate + NADH + H+ (R00710, EC 1.2.1.3). Catalysed by aldehyde dehydrogenase (NAD+): J113_01045, J113_01575, J113_05420, J113_22975.
Acetaldehyde <=> Acetate. Acetaldehyde + NADP+ + H2O <=> Acetate + NADPH + H+ (R00711, EC 1.2.1.-). Catalysed by aldehyde dehydrogenase: J113_03265.
Glycolate <=> Glyoxylate. Glycolate + Oxygen <=> Glyoxylate + Hydrogen peroxide (R00475, EC 1.1.3.15). Catalysed by glycolate dehydrogenase FAD-linked subunit: J113_15860.
Glycolate <=> Glyoxylate. Glycolate + Acceptor <=> Glyoxylate + Reduced acceptor (R00476, EC 1.1.99.14). Catalysed by glycolate dehydrogenase FAD-linked subunit: J113_15860.
(S)-Malate <=> Glyoxylate. (S)-Malate + CoA <=> Acetyl-CoA + H2O + Glyoxylate (R00472, EC 2.3.3.9). Catalysed by malate synthase: J113_12740.
Phosphoenolpyruvate <=> Enolpyruvoyl-2-diphospho-5'-guanosine. Phosphoenolpyruvate + GTP <=> Enolpyruvoyl-2-diphospho-5'-guanosine + Diphosphate (R12646, EC 2.7.7.105). Catalysed by 2-phospho-L-lactate/phosphoenolpyruvate guanylyltransferase: J113_20790.
Pyruvate <=> Acetyl-CoA. Pyruvate + CoA + NAD+ <=> Acetyl-CoA + CO2 + NADH + H+ (R00209, EC 1.2.1.104). Catalysed by pyruvate dehydrogenase E2 component (dihydrolipoyllysine-residue acetyltransferase): J113_15375.
(S)-3-Hydroxybutanoyl-CoA <=> Acetoacetyl-CoA. (S)-3-Hydroxybutanoyl-CoA + NADP+ <=> Acetoacetyl-CoA + NADPH + H+ (R01976, EC 1.1.1.157). Catalysed by 3-hydroxybutyryl-CoA dehydrogenase: J113_03325.
Oxaloacetate <=> Phosphoenolpyruvate. GTP + Oxaloacetate <=> GDP + Phosphoenolpyruvate + CO2 (R00431, EC 4.1.1.32). Catalysed by phosphoenolpyruvate carboxykinase (GTP): J113_01510.
Oxaloacetate <=> Phosphoenolpyruvate. ITP + Oxaloacetate <=> IDP + Phosphoenolpyruvate + CO2 (R00726, EC 4.1.1.32). Catalysed by phosphoenolpyruvate carboxykinase (GTP): J113_01510.
L-Glutamate <=> L-Glutamine. 2 L-Glutamate + NADP+ <=> L-Glutamine + 2-Oxoglutarate + NADPH + H+ (R00114, EC 1.4.1.13). Catalysed by glutamate synthase (NADPH) small chain: gltD.
L-Glutamate <=> 2-Oxoglutarate. L-Glutamate + NAD+ + H2O <=> 2-Oxoglutarate + Ammonia + NADH + H+ (R00243, EC 1.4.1.2). Catalysed by glutamate dehydrogenase: J113_17185.
L-Glutamate <=> 4-Aminobutanoate. L-Glutamate <=> 4-Aminobutanoate + CO2 (R00261, EC 4.1.1.15). Catalysed by glutamate decarboxylase: J113_24030.
L-Glutamate <=> L-Glutamyl-tRNA(Glu). tRNA(Glu) + L-Glutamate + ATP <=> L-Glutamyl-tRNA(Glu) + Diphosphate + AMP (R05578, EC 6.1.1.17). Catalysed by glutamyl-tRNA synthetase: gltX (J113_20845).
L-Glutamyl-tRNA(Glu) <=> (S)-4-Amino-5-oxopentanoate. L-Glutamyl-tRNA(Glu) + NADPH + H+ <=> (S)-4-Amino-5-oxopentanoate + tRNA(Glu) + NADP+ (R04109, EC 1.2.1.70). Catalysed by glutamyl-tRNA reductase: hemA (J113_03620).
Porphobilinogen <=> Hydroxymethylbilane. 4 Porphobilinogen + H2O <=> Hydroxymethylbilane + 4 Ammonia (R00084, EC 2.5.1.61). Catalysed by hydroxymethylbilane synthase: hemC (J113_03625).
Hydroxymethylbilane <=> Uroporphyrinogen III. Hydroxymethylbilane <=> Uroporphyrinogen III + H2O (R03165, EC 4.2.1.75). Catalysed by uroporphyrinogen-III synthase: J113_01835; uroporphyrinogen III methyltransferase / synthase: J113_03630.
Uroporphyrinogen III <=> Precorrin 2. 2 S-Adenosyl-L-methionine + Uroporphyrinogen III <=> 2 S-Adenosyl-L-homocysteine + Precorrin 2 (R03194, EC 2.1.1.107). Catalysed by uroporphyrinogen III methyltransferase / synthase: J113_03630.
Isocitrate <=> Glyoxylate. Isocitrate <=> Succinate + Glyoxylate (R00479, EC 4.1.3.1). Catalysed by isocitrate/methylisocitrate lyase: J113_03320, J113_13245.
3-Phospho-D-glycerate <=> 3-Phosphonooxypyruvate. 3-Phospho-D-glycerate + NAD+ <=> 3-Phosphonooxypyruvate + NADH + H+ (R01513, EC 1.1.1.95). Catalysed by D-3-phosphoglycerate dehydrogenase / 2-oxoglutarate reductase: J113_20865.
D-Fructose 6-phosphate <=> D-Fructose 1,6-bisphosphate. Diphosphate + D-Fructose 6-phosphate <=> Orthophosphate + D-Fructose 1,6-bisphosphate (R00764, EC 2.7.1.90). Catalysed by ATP-dependent phosphofructokinase / diphosphate-dependent phosphofructokinase: J113_20970.
D-Ribose 5-phosphate <=> 5-Phospho-alpha-D-ribose 1-diphosphate. ATP + D-Ribose 5-phosphate <=> AMP + 5-Phospho-alpha-D-ribose 1-diphosphate (R01049, EC 2.7.6.1). Catalysed by ribose-phosphate pyrophosphokinase: J113_07145.
L-Serine <=> O-Acetyl-L-serine. L-Serine + Acetyl-CoA <=> O-Acetyl-L-serine + CoA (R00586, EC 2.3.1.30). Catalysed by serine O-acetyltransferase: J113_16190.
Hydrogen sulfide + O-Acetyl-L-serine <=> Acetate + L-Cysteine. O-Acetyl-L-serine + Hydrogen sulfide <=> L-Cysteine + Acetate (R00897, EC 2.5.1.47). Catalysed by cysteine synthase: J113_25730.
L-Serine <=> 5,10-Methylenetetrahydromethanopterin. L-Serine + 5,6,7,8-Tetrahydromethanopterin <=> 5,10-Methylenetetrahydromethanopterin + Glycine + H2O (R09099, EC 2.1.2.1). Catalysed by glycine hydroxymethyltransferase: glyA.
2-Phospho-D-glycerate <=> 3-Phospho-D-glycerate (R01518, EC 5.4.2.11). Catalysed by 2,3-bisphosphoglycerate-dependent phosphoglycerate mutase: gpmA (J113_03475).
alpha-D-Glucose 6-phosphate <=> beta-D-Fructose 6-phosphate (R02740, EC 5.3.1.9). Catalysed by glucose-6-phosphate isomerase: pgi.
S-(Hydroxymethyl)glutathione <=> S-Formylglutathione. S-(Hydroxymethyl)glutathione + NAD+ <=> S-Formylglutathione + NADH + H+ (R06983, EC 1.1.1.284). Catalysed by S-(hydroxymethyl)glutathione dehydrogenase / alcohol dehydrogenase: J113_05375.
3-Hydroxypimeloyl-CoA <=> 3-Oxopimeloyl-CoA. 3-Hydroxypimeloyl-CoA + NAD+ <=> 3-Oxopimeloyl-CoA + NADH + H+ (R05305, EC 1.1.1.35). Catalysed by 3-hydroxyacyl-CoA dehydrogenase / enoyl-CoA hydratase / 3-hydroxybutyryl-CoA epimerase: J113_06010.
3-Oxopimeloyl-CoA <=> Glutaryl-CoA. 3-Oxopimeloyl-CoA + CoA <=> Glutaryl-CoA + Acetyl-CoA (R05586, EC 2.3.1.16). Catalysed by acetyl-CoA acyltransferase: J113_24875, J113_19350.
Urea <=> HCO3- + Ammonia. Urea + 2 H2O <=> HCO3- + 2 Ammonia (R13420, EC 3.5.1.5). Catalysed by urease subunit beta: ureB (J113_12815); urease subunit gamma: ureA (J113_12810).
Ammonia <=> L-Glutamine. ATP + L-Glutamate + Ammonia <=> ADP + Orthophosphate + L-Glutamine (R00253, EC 6.3.1.2). Catalysed by glutamine synthetase: J113_13020, J113_15415, J113_15450, J113_19830.
Acrylic acid <=> Acrylamide. Acrylic acid + Ammonia <=> Acrylamide + H2O (R05551, EC 3.5.1.4). Catalysed by amidase: J113_20010, J113_23635.

This pathway is Microbial metabolism in diverse environments - Mycobacterium tuberculosis CAS/NITR204.
KEGG pathway mtuc01120
Class: Pathway map
